Polyketide sugar unit biosynthesis - Vreelandella neptunia MSP3
KEGG pathway half00523
Organism: Vreelandella neptunia MSP3 (Prokaryotes > Bacteria > other Gammaproteobacteria > Vreelandella)
Derived from the reference map by orthology, which does not show that the pathway is active here.
Only part of this genome's gene assignments is listed here.
Class: Metabolism > Metabolism of terpenoids and polyketides

Reactions
  dTDP-4-oxo-6-deoxy-D-glucose <=> dTDP-4-dehydro-beta-L-rhamnose (R06514, EC 5.1.3.13). Catalysed by dTDP-4-dehydrorhamnose 3,5-epimerase: rfbC (QEN58_16420).
